# Sulfur cycle - Micromonospora cathayae
KEGG pathway mcay01320
Organism: Micromonospora cathayae (Prokaryotes > Bacteria > Actinomycetota > Micromonospora)
The steps and any description are KEGG's general ones. This genome's genes are matched to them by orthology.
Only part of this genome's gene assignments is listed here.
Class: Pathway map

Reactions
Sulfate => Adenylyl sulfate. ATP + Sulfate <=> Diphosphate + Adenylyl sulfate (R00529, EC 2.7.7.4). Catalysed by sulfate adenylyltransferase subunit 1: cysN (PVK37_09805), cysN (PVK37_10285); sulfate adenylyltransferase subunit 2: cysD (PVK37_09800), cysD (PVK37_10280); sulfate adenylyltransferase: cysC (PVK37_01810).
Hydrogen sulfide => L-Cysteine. O-Acetyl-L-serine + Hydrogen sulfide <=> L-Cysteine + Acetate (R00897, EC 2.5.1.47). Catalysed by cysteine synthase: PVK37_25840.

Other genes on the map
PVK37_01175: nitrite/sulfite reductase [K00392; EC 1.8.7.1]
